Transport, extracellular in Bifidobacterium longum longum ATCC 55813
Subsystem of AGORA2 Bifidobacterium longum longum ATCC 55813, a genome-scale metabolic model of Bifidobacterium longum longum ATCC 55813, version 2.01. It holds 157 reactions and 76 genes.

reaction | equation | compartment | EC | gene rule | PMID
S-Propane-1,2-diol facilitated transport | (S)-propane-1,2-diol [extracellular space] <-> (S)-propane-1,2-diol [cytosol] | several | - | - | -
4-aminobenzoic acid transport via proton symport | 4-Aminobenzoate [extracellular space] + proton [extracellular space] -> 4-Aminobenzoate [cytosol] + proton [cytosol] | several | - | - | -
5-Fluorouracil transport via Faciliated Diffusion | 5-Fluorouracil [extracellular space] <-> 5-Fluorouracil [cytosol] | several | - | - | -
Transport of 4-Aminobutyrate  via Proton Symport, Reversible | 4-Aminobutanoate [extracellular space] + proton [extracellular space] <-> 4-Aminobutanoate [cytosol] + proton [cytosol] | several | - | - | -
Acetaldehyde Reversible Transport | Acetaldehyde [extracellular space] <-> Acetaldehyde [cytosol] | several | - | - | -
acetate transporter | Acetate [extracellular space] <-> Acetate [cytosol] | several | - | - | -
adenine transport in via proton symport | Adenine [extracellular space] + proton [extracellular space] -> Adenine [cytosol] + proton [cytosol] | several | - | - | -
L-alanyl-L-aspartate transport via ABC system | L-alanyl-L-aspartate [extracellular space] + ATP [cytosol] + Water [cytosol] -> ADP [cytosol] + L-alanyl-L-aspartate [cytosol] + proton [cytosol] + hydrogenphosphate [cytosol] | several | - | 548480.3.peg.13 or 548480.3.peg.1372 or 548480.3.peg.1412 or 548480.3.peg.1772 or 548480.3.peg.238 | -
L-alanyl-L-glutamine transport via ABC system | L-alanyl-L-glutamine [extracellular space] + ATP [cytosol] + Water [cytosol] -> ADP [cytosol] + L-alanyl-L-glutamine [cytosol] + proton [cytosol] + hydrogenphosphate [cytosol] | several | - | 548480.3.peg.13 or 548480.3.peg.1372 or 548480.3.peg.1412 or 548480.3.peg.1772 or 548480.3.peg.238 | -
L-alanyl-L-glutamate transport via ABC system | L-alanyl-L-glutamate [extracellular space] + ATP [cytosol] + Water [cytosol] -> ADP [cytosol] + L-alanyl-L-glutamate [cytosol] + proton [cytosol] + hydrogenphosphate [cytosol] | several | - | 548480.3.peg.13 or 548480.3.peg.1372 or 548480.3.peg.1412 or 548480.3.peg.1772 or 548480.3.peg.238 | -
L-alanylglycine transport via ABC system | L-alanylglycine [extracellular space] + ATP [cytosol] + Water [cytosol] -> ADP [cytosol] + L-alanylglycine [cytosol] + proton [cytosol] + hydrogenphosphate [cytosol] | several | - | 548480.3.peg.13 or 548480.3.peg.1372 or 548480.3.peg.1412 or 548480.3.peg.1772 or 548480.3.peg.238 | -
L-alanyl-L-histidine transport via ABC system | L-alanyl-L-histidine [extracellular space] + ATP [cytosol] + Water [cytosol] -> ADP [cytosol] + L-alanyl-L-histidine [cytosol] + proton [cytosol] + hydrogenphosphate [cytosol] | several | - | 548480.3.peg.13 or 548480.3.peg.1372 or 548480.3.peg.1412 or 548480.3.peg.1772 or 548480.3.peg.238 | -
L-alanyl-L-leucine transport via ABC system | L-alanyl-L-leucine [extracellular space] + ATP [cytosol] + Water [cytosol] -> ADP [cytosol] + L-alanyl-L-leucine [cytosol] + proton [cytosol] + hydrogenphosphate [cytosol] | several | - | 548480.3.peg.13 or 548480.3.peg.1372 or 548480.3.peg.1412 or 548480.3.peg.1772 or 548480.3.peg.238 | -
L-alanyl-L-threonine transport via ABC system | L-alanyl-L-threonine [extracellular space] + ATP [cytosol] + Water [cytosol] -> ADP [cytosol] + L-alanyl-L-threonine [cytosol] + proton [cytosol] + hydrogenphosphate [cytosol] | several | - | 548480.3.peg.13 or 548480.3.peg.1372 or 548480.3.peg.1412 or 548480.3.peg.1772 or 548480.3.peg.238 | -
L-Alanine Reversible Transport via Proton Symport | L-alanine [extracellular space] + proton [extracellular space] <-> L-alanine [cytosol] + proton [cytosol] | several | - | - | -
L-arabinose transport via ABC system | L-arabinose [extracellular space] + ATP [cytosol] + Water [cytosol] -> ADP [cytosol] + L-arabinose [cytosol] + proton [cytosol] + hydrogenphosphate [cytosol] | several | 3.6.3.17 | (548480.3.peg.1587 and 548480.3.peg.1589 and 548480.3.peg.1591 and 548480.3.peg.1594 and 548480.3.peg.1595 and 548480.3.peg.976 and 548480.3.peg.978) or 548480.3.peg.1596 or (548480.3.peg.569 and 548480.3.peg.570 and 548480.3.peg.571) or (548480.3.peg.700 and 548480.3.peg.701 and 548480.3.peg.702) | -
L-arabinose transport via proton symport | L-arabinose [extracellular space] + proton [extracellular space] <-> L-arabinose [cytosol] + proton [cytosol] | several | - | 548480.3.peg.1890 | -
L-asparagine reversible transport via proton symport | L-asparagine [extracellular space] + proton [extracellular space] <-> L-asparagine [cytosol] + proton [cytosol] | several | - | - | -
L-aspartate reversible transport via proton symport | L-aspartate [extracellular space] + proton [extracellular space] <-> L-aspartate [cytosol] + proton [cytosol] | several | - | - | -
Bile acid transport, cholate | Cholate [extracellular space] + proton [extracellular space] <-> Cholate [cytosol] + proton [cytosol] | several | - | - | -
Bile acid transport, chenodeoxycholate | chenodeoxycholate [extracellular space] + proton [extracellular space] <-> chenodeoxycholate [cytosol] + proton [cytosol] | several | - | - | -
Biotin uptake via permease (reversible) | Biotin [extracellular space] <-> Biotin [cytosol] | several | - | - | -
Biotin transport via ABC system | ATP [cytosol] + Biotin [extracellular space] + Water [cytosol] -> ADP [cytosol] + Biotin [cytosol] + proton [cytosol] + hydrogenphosphate [cytosol] | several | - | 548480.3.536_16.peg | -
n-butylamine transport in via proton symport | n-butylamine [extracellular space] + proton [extracellular space] <-> n-butylamine [cytosol] + proton [cytosol] | several | - | - | -
calcium transport via ABC system | ATP [cytosol] + calcium(2+) [extracellular space] + Water [cytosol] -> ADP [cytosol] + calcium(2+) [cytosol] + proton [cytosol] + hydrogenphosphate [cytosol] | several | 3.6.3, 3.6.3.8 | - | -
Cobalamin secretion | Cob(I)alamin [cytosol] -> Cob(I)alamin [extracellular space] | several | - | - | -
cadmium transport out via ABC system | ATP [cytosol] + Cadmium [cytosol] + Water [cytosol] -> ADP [cytosol] + Cadmium [extracellular space] + proton [cytosol] + hydrogenphosphate [cytosol] | several | 3.6.3.3, 3.6.3.46 | 548480.3.peg.110 or 548480.3.peg.1753 | -
cadmium transport out via antiport, reversible | Cadmium [cytosol] + proton [extracellular space] + potassium [extracellular space] <-> Cadmium [extracellular space] + proton [cytosol] + potassium [cytosol] | several | - | 548480.3.peg.1332 | -
potassium transport via uniport reversible (facilitated diffusion) | potassium [extracellular space] <-> potassium [cytosol] | several | - | - | -
potassium proton antiporter irreversible | proton [extracellular space] + potassium [cytosol] -> proton [cytosol] + potassium [extracellular space] | several | - | 548480.3.peg.118 and 548480.3.peg.119 | -
Zinc transport out via antiport | proton [extracellular space] + potassium [extracellular space] + Zinc [cytosol] <-> proton [cytosol] + potassium [cytosol] + Zinc [extracellular space] | several | - | 548480.3.peg.1332 | -
zinc transport via ABC system | ATP [cytosol] + Water [cytosol] + Zinc [extracellular space] -> ADP [cytosol] + proton [cytosol] + hydrogenphosphate [cytosol] + Zinc [cytosol] | several | 3.6.3.5 | 548480.3.peg.204 and 548480.3.peg.68 and 548480.3.peg.69 and 548480.3.peg.70 | -
L-cysteinylglycine transport via ABC system | ATP [cytosol] + L-cysteinylglycine [extracellular space] + Water [cytosol] -> ADP [cytosol] + L-cysteinylglycine [cytosol] + proton [cytosol] + hydrogenphosphate [cytosol] | several | - | 548480.3.peg.13 or 548480.3.peg.1372 or 548480.3.peg.1412 or 548480.3.peg.1772 or 548480.3.peg.238 | -
CO2 Transporter via Diffusion | Carbon dioxide [extracellular space] <-> Carbon dioxide [cytosol] | several | - | - | -
cobalt transport in/out via permease (no H+) | Co2+ [cytosol] <-> Co2+ [extracellular space] | several | - | 548480.3.peg.1307 | -
L-cysteine reversible transport via proton symport | L-cysteine [extracellular space] + proton [extracellular space] <-> L-cysteine [cytosol] + proton [cytosol] | several | - | - | -
Deoxycholate exporter | deoxycholic acid [cytosol] + proton [cytosol] <-> deoxycholic acid [extracellular space] + proton [extracellular space] | several | - | - | -
Dextrin uptake via ABC transporter | ATP [cytosol] + Dextrin [extracellular space] + Water [cytosol] -> ADP [cytosol] + Dextrin [cytosol] + proton [cytosol] + hydrogenphosphate [cytosol] | several | - | - | -
Dimethylamine transport via proton symport, reversible | Dimethylamine [extracellular space] + proton [extracellular space] <-> Dimethylamine [cytosol] + proton [cytosol] | several | - | - | -
dpcoa[c] transporter | Dephospho-CoA [extracellular space] + 2 proton [extracellular space] -> Dephospho-CoA [cytosol] + 2 proton [cytosol] | several | - | - | -
Deoxyribose transport via ABC system | ATP [cytosol] + 2-deoxy-D-ribose [extracellular space] + Water [cytosol] -> ADP [cytosol] + 2-deoxy-D-ribose [cytosol] + proton [cytosol] + hydrogenphosphate [cytosol] | several | - | 548480.3.peg.870 | -
ethanol reversible transport via proton symport | Ethanol [extracellular space] + proton [extracellular space] <-> Ethanol [cytosol] + proton [cytosol] | several | - | - | -
5-fluorocytosine transport via Faciliated Diffusion | 5-Fluorocytosine [extracellular space] <-> 5-Fluorocytosine [cytosol] | several | - | - | -
iron (II) transport via ABC system | ATP [cytosol] + Fe2+ [extracellular space] + Water [cytosol] -> ADP [cytosol] + Fe2+ [cytosol] + proton [cytosol] + hydrogenphosphate [cytosol] | several | - | - | -
iron (III) transport via ABC system | ATP [cytosol] + Fe3+ [extracellular space] + Water [cytosol] -> ADP [cytosol] + Fe3+ [cytosol] + proton [cytosol] + hydrogenphosphate [cytosol] | several | 3.6.3.30 | - | -
Folate Transport by ABCa11 | ATP [cytosol] + Folate [cytosol] + Water [cytosol] -> ADP [cytosol] + Folate [extracellular space] + proton [cytosol] + hydrogenphosphate [cytosol] | several | - | 548480.3.783_27.peg | -
Folate secretion | Folate [cytosol] -> Folate [extracellular space] | several | - | - | -
formate transport via diffusion | Formate [extracellular space] <-> Formate [cytosol] | several | - | - | -
D-fructose transport in via proton symport reversible | D-Fructose [extracellular space] + proton [extracellular space] <-> D-Fructose [cytosol] + proton [cytosol] | several | - | - | -
fumarate irreversible transport via symport | Fumarate [extracellular space] + proton [extracellular space] -> Fumarate [cytosol] + proton [cytosol] | several | - | - | -
galactosamine transport (proton symport) | D-Galactosamine [extracellular space] + proton [extracellular space] <-> D-Galactosamine [cytosol] + proton [cytosol] | several | - | - | -
D-galactose transport via ABC system | ATP [cytosol] + D-Galactose [extracellular space] + Water [cytosol] -> ADP [cytosol] + D-Galactose [cytosol] + proton [cytosol] + hydrogenphosphate [cytosol] | several | 3.6.3.17 | - | -
Galactose Transport (Uniport) | D-Galactose [extracellular space] <-> D-Galactose [cytosol] | several | - | - | -
D-Galactose Transport via Proton Symport | D-Galactose [extracellular space] + 2 proton [extracellular space] -> D-Galactose [cytosol] + 2 proton [cytosol] | several | - | 548480.3.peg.1890 | -
glucuronate transport in via proton symport | D-glucuronate [extracellular space] + proton [extracellular space] <-> D-glucuronate [cytosol] + proton [cytosol] | several | - | - | -
D-glucose transport via ABC system | ATP [cytosol] + D-glucose [extracellular space] + Water [cytosol] -> ADP [cytosol] + D-glucose [cytosol] + proton [cytosol] + hydrogenphosphate [cytosol] | several | 3.6.3.17 | (548480.3.peg.1587 and 548480.3.peg.1589 and 548480.3.peg.1591 and 548480.3.peg.1594 and 548480.3.peg.1595 and 548480.3.peg.976 and 548480.3.peg.978) or 548480.3.peg.1596 or (548480.3.peg.569 and 548480.3.peg.570 and 548480.3.peg.571) | -
L-glutamate transport via proton symport, reversible | L-glutamate [extracellular space] + proton [extracellular space] <-> L-glutamate [cytosol] + proton [cytosol] | several | - | - | -
Glycyl-L-asparagine transport via ABC system | ATP [cytosol] + Glycyl-L-asparagine [extracellular space] + Water [cytosol] -> ADP [cytosol] + Glycyl-L-asparagine [cytosol] + proton [cytosol] + hydrogenphosphate [cytosol] | several | - | 548480.3.peg.13 or 548480.3.peg.1372 or 548480.3.peg.1412 or 548480.3.peg.1772 or 548480.3.peg.238 | -
Glycyl-L-aspartate transport via ABC system | ATP [cytosol] + Glycyl-L-aspartate [extracellular space] + Water [cytosol] -> ADP [cytosol] + Glycyl-L-aspartate [cytosol] + proton [cytosol] + hydrogenphosphate [cytosol] | several | - | 548480.3.peg.13 or 548480.3.peg.1372 or 548480.3.peg.1412 or 548480.3.peg.1772 or 548480.3.peg.238 | -
Gly-Cys ABC transporter | ATP [cytosol] + Gly-Cys [extracellular space] + Water [cytosol] -> ADP [cytosol] + Gly-Cys [cytosol] + proton [cytosol] + hydrogenphosphate [cytosol] | several | - | 548480.3.peg.13 or 548480.3.peg.1372 or 548480.3.peg.1412 or 548480.3.peg.1772 or 548480.3.peg.238 | -
Glycerol Transport via Channel | Glycerol [cytosol] <-> Glycerol [extracellular space] | several | - | 548480.3.peg.1752 | -
Glycyl-L-glutamine transport via ABC system | ATP [cytosol] + Glycyl-L-glutamine [extracellular space] + Water [cytosol] -> ADP [cytosol] + Glycyl-L-glutamine [cytosol] + proton [cytosol] + hydrogenphosphate [cytosol] | several | - | 548480.3.peg.13 or 548480.3.peg.1372 or 548480.3.peg.1412 or 548480.3.peg.1772 or 548480.3.peg.238 | -
Glycyl-L-glutamate transport via ABC system | ATP [cytosol] + Glycyl-L-glutamate [extracellular space] + Water [cytosol] -> ADP [cytosol] + Glycyl-L-glutamate [cytosol] + proton [cytosol] + hydrogenphosphate [cytosol] | several | - | 548480.3.peg.13 or 548480.3.peg.1372 or 548480.3.peg.1412 or 548480.3.peg.1772 or 548480.3.peg.238 | -
Transport of Glycylleucine by the Apical Pept1 Amino Acid Transporters | Glycylleucine [extracellular space] + proton [extracellular space] -> Glycylleucine [cytosol] + proton [cytosol] | several | - | 548480.3.peg.13 or 548480.3.peg.1372 or 548480.3.peg.1412 or 548480.3.peg.1772 or 548480.3.peg.238 | -
Glycyl-L-methionine transport via ABC system | ATP [cytosol] + Glycyl-L-methionine [extracellular space] + Water [cytosol] -> ADP [cytosol] + Glycyl-L-methionine [cytosol] + proton [cytosol] + hydrogenphosphate [cytosol] | several | - | 548480.3.peg.13 or 548480.3.peg.1372 or 548480.3.peg.1412 or 548480.3.peg.1772 or 548480.3.peg.238 | -
Glycyl-L-phenylalanine transport via ABC system | ATP [cytosol] + Glycylphenylalanine [extracellular space] + Water [cytosol] -> ADP [cytosol] + Glycylphenylalanine [cytosol] + proton [cytosol] + hydrogenphosphate [cytosol] | several | - | 548480.3.peg.13 or 548480.3.peg.1372 or 548480.3.peg.1412 or 548480.3.peg.1772 or 548480.3.peg.238 | -
Glycyl-L-proline transport via ABC system | ATP [cytosol] + Glycylproline [extracellular space] + Water [cytosol] -> ADP [cytosol] + Glycylproline [cytosol] + proton [cytosol] + hydrogenphosphate [cytosol] | several | - | 548480.3.peg.13 or 548480.3.peg.1372 or 548480.3.peg.1412 or 548480.3.peg.1772 or 548480.3.peg.238 | -
Glycyl-L-tyrosine transport via ABC system | ATP [cytosol] + Glycyl-L-tyrosine [extracellular space] + Water [cytosol] -> ADP [cytosol] + Glycyl-L-tyrosine [cytosol] + proton [cytosol] + hydrogenphosphate [cytosol] | several | - | 548480.3.peg.13 or 548480.3.peg.1372 or 548480.3.peg.1412 or 548480.3.peg.1772 or 548480.3.peg.238 | -
guanine transport in via proton symport | Guanine [extracellular space] + proton [extracellular space] -> Guanine [cytosol] + proton [cytosol] | several | - | - | -
H2O Transport via Diffusion | Water [extracellular space] <-> Water [cytosol] | several | - | - | -
Mercury (Hg+2) ABC transporter | ATP [cytosol] + Water [cytosol] + Hg2+ [cytosol] -> ADP [cytosol] + proton [cytosol] + Hg2+ [extracellular space] + hydrogenphosphate [cytosol] | several | - | 548480.3.peg.110 or 548480.3.peg.1753 | -
Hydroxymethylpyrimidine transport via ABC | 4-Amino-5-hydroxymethyl-2-methylpyrimidine [extracellular space] + ATP [cytosol] + Water [cytosol] -> 4-Amino-5-hydroxymethyl-2-methylpyrimidine [cytosol] + ADP [cytosol] + proton [cytosol] + hydrogenphosphate [cytosol] | several | - | 548480.3.144_28.peg or 548480.3.145_29.peg or 548480.3.146_26.peg or 548480.3.820_26.peg | -
Hypoxanthine transport irreversible | Hypoxanthine [extracellular space] -> Hypoxanthine [cytosol] | several | - | 548480.3.peg.549 | -
L-isoleucine transport via ABC system | ATP [cytosol] + Water [cytosol] + L-isoleucine [extracellular space] -> ADP [cytosol] + proton [cytosol] + L-isoleucine [cytosol] + hydrogenphosphate [cytosol] | several | - | 548480.3.722_22.peg or 548480.3.723_23.peg or 548480.3.724_26.peg or 548480.3.725_25.peg or 548480.3.726_24.peg | -
L-isoleucine reversible transport via proton symport | proton [extracellular space] + L-isoleucine [extracellular space] <-> proton [cytosol] + L-isoleucine [cytosol] | several | - | 548480.3.peg.1208 | -
Transport of L-Isoleucine  via Sodium Symport | L-isoleucine [extracellular space] + Sodium [extracellular space] -> L-isoleucine [cytosol] + Sodium [cytosol] | several | - | 548480.3.1208_27.peg | -
Isomaltose transport via ABC system | ATP [cytosol] + Water [cytosol] + Isomaltose, Brachiose [extracellular space] -> ADP [cytosol] + proton [cytosol] + Isomaltose, Brachiose [cytosol] + hydrogenphosphate [cytosol] | several | - | - | -
Lactulose transport via proton symport | proton [extracellular space] + Lactulose [extracellular space] <-> proton [cytosol] + Lactulose [cytosol] | several | - | - | -
Lithocholate exporter | lithocholate [cytosol] + proton [cytosol] <-> lithocholate [extracellular space] + proton [extracellular space] | several | - | - | -
lactose transport via ABC system (import) | ATP [cytosol] + Water [cytosol] + Lactose [extracellular space] -> ADP [cytosol] + proton [cytosol] + Lactose [cytosol] + hydrogenphosphate [cytosol] | several | - | - | -
L-leucine transport via ABC system | ATP [cytosol] + Water [cytosol] + L-leucine [extracellular space] -> ADP [cytosol] + proton [cytosol] + L-leucine [cytosol] + hydrogenphosphate [cytosol] | several | - | 548480.3.722_22.peg or 548480.3.723_23.peg or 548480.3.724_26.peg or 548480.3.725_25.peg or 548480.3.726_24.peg | -
L-leucine reversible transport via proton symport | proton [extracellular space] + L-leucine [extracellular space] <-> proton [cytosol] + L-leucine [cytosol] | several | - | 548480.3.peg.1208 | -
Transport of L-Leucine via Sodium Symport | L-leucine [extracellular space] + Sodium [extracellular space] -> L-leucine [cytosol] + Sodium [cytosol] | several | - | 548480.3.1208_27.peg | -
L-lysine reversible transport via proton symport | proton [extracellular space] + L-lysine [extracellular space] <-> proton [cytosol] + L-lysine [cytosol] | several | - | - | -
L-Lactate Reversible Transport via Proton Symport | proton [extracellular space] + L-lactate [extracellular space] <-> proton [cytosol] + L-lactate [cytosol] | several | - | - | -
Valerate Transport via Proton Symport, Reversible | Valeric Acid [extracellular space] + proton [extracellular space] <-> Valeric Acid [cytosol] + proton [cytosol] | several | - | - | -
maltohexaose transport via ABC system | ATP [cytosol] + Water [cytosol] + Maltohexaose [extracellular space] -> ADP [cytosol] + proton [cytosol] + Maltohexaose [cytosol] + hydrogenphosphate [cytosol] | several | - | 548480.3.peg.1618 or 548480.3.peg.1737 | -
Maltotriose transport via ABC system | ATP [cytosol] + Water [cytosol] + maltotriose [extracellular space] -> ADP [cytosol] + proton [cytosol] + maltotriose [cytosol] + hydrogenphosphate [cytosol] | several | 3.6.3 | 548480.3.peg.1618 and 548480.3.peg.1737 | -
maltose transport via ABC system | ATP [cytosol] + Water [cytosol] + Maltose [extracellular space] -> ADP [cytosol] + proton [cytosol] + Maltose [cytosol] + hydrogenphosphate [cytosol] | several | 3.6.3.19 | (548480.3.peg.1587 and 548480.3.peg.1589 and 548480.3.peg.1591 and 548480.3.peg.1594 and 548480.3.peg.1595 and 548480.3.peg.976 and 548480.3.peg.978) or 548480.3.peg.1596 or (548480.3.peg.1618 and 548480.3.peg.569 and 548480.3.peg.570 and 548480.3.peg.571) or 548480.3.peg.1737 | -
mannotriose transport via ABC transporter | ATP [cytosol] + Water [cytosol] + mannotriose (beta-1,4) [extracellular space] -> ADP [cytosol] + proton [cytosol] + mannotriose (beta-1,4) [cytosol] + hydrogenphosphate [cytosol] | several | - | - | -
melibiose transport via ABC system (import) | ATP [cytosol] + Water [cytosol] + Melibiose [extracellular space] -> ADP [cytosol] + proton [cytosol] + Melibiose [cytosol] + hydrogenphosphate [cytosol] | several | - | - | -
L-methionyl-L-alanine transport via ABC system | ATP [cytosol] + Water [cytosol] + L-methionyl-L-alanine [extracellular space] -> ADP [cytosol] + proton [cytosol] + L-methionyl-L-alanine [cytosol] + hydrogenphosphate [cytosol] | several | - | 548480.3.peg.13 or 548480.3.peg.1372 or 548480.3.peg.1412 or 548480.3.peg.1772 or 548480.3.peg.238 | -
D-methionine transport via ABC system | ATP [cytosol] + Water [cytosol] + D-Methionine [extracellular space] -> ADP [cytosol] + proton [cytosol] + D-Methionine [cytosol] + hydrogenphosphate [cytosol] | several | - | 548480.3.peg.429 and 548480.3.peg.431 | -
L-methionine S-oxide transport via ABC system | ATP [cytosol] + Water [cytosol] + L-Methionine Sulfoxide [extracellular space] -> ADP [cytosol] + proton [cytosol] + L-Methionine Sulfoxide [cytosol] + hydrogenphosphate [cytosol] | several | - | 548480.3.peg.429 and 548480.3.peg.431 | -
L-methionine R-oxide transport via ABC system | ATP [cytosol] + Water [cytosol] + L-methionine-R-sulfoxide [extracellular space] -> ADP [cytosol] + proton [cytosol] + L-methionine-R-sulfoxide [cytosol] + hydrogenphosphate [cytosol] | several | - | 548480.3.peg.429 and 548480.3.peg.431 | -
L-methionine transport via ABC system | ATP [cytosol] + Water [cytosol] + L-methionine [extracellular space] -> ADP [cytosol] + proton [cytosol] + L-methionine [cytosol] + hydrogenphosphate [cytosol] | several | - | 548480.3.429_24.peg or 548480.3.430_23.peg or 548480.3.431_25.peg | -
Menaquinone secretion (menaquinone 7) | Menaquinone 7 [extracellular space] -> Menaquinone 7 [cytosol] | several | - | - | -
Menaquinone Secretion/ Uptake (Menaquinone 8) | Menaquinone 8 [cytosol] <-> Menaquinone 8 [extracellular space] | several | - | - | -
manganese transport in via proton symport | proton [extracellular space] + Mn2+ [extracellular space] -> proton [cytosol] + Mn2+ [cytosol] | several | - | 548480.3.peg.1898 | -
Transport of Thf, Extracellular | 5-Methyltetrahydrofolate [cytosol] -> 5-Methyltetrahydrofolate [extracellular space] | several | - | - | -
Nicotinic acid transport by proton symport reversible | proton [cytosol] + Nicotinate [cytosol] <-> proton [extracellular space] + Nicotinate [extracellular space] | several | - | - | -
Sodium Proton Antiporter (H:Na Is 1:1) | proton [extracellular space] + Sodium [cytosol] <-> proton [cytosol] + Sodium [extracellular space] | several | - | 548480.3.peg.1600 or (548480.3.peg.1600 and 548480.3.peg.188) or 548480.3.peg.415 | -
Transport of Ammonium ion | Ammonium [extracellular space] <-> Ammonium [cytosol] | several | 3.2.1.18 | - | -
L-norvaline transport in via proton symport | proton [extracellular space] + L-Norvaline [extracellular space] <-> proton [cytosol] + L-Norvaline [cytosol] | several | - | - | -
O2 Transport (Diffusion) | O2 [extracellular space] <-> O2 [cytosol] | several | - | - | -
Orotate Transporter | proton [extracellular space] + Orotate [extracellular space] -> proton [cytosol] + Orotate [cytosol] | several | - | - | -
Lead (Pb+2) ABC transporter | ATP [cytosol] + Water [cytosol] + Lead [cytosol] -> ADP [cytosol] + proton [cytosol] + Lead [extracellular space] + hydrogenphosphate [cytosol] | several | - | 548480.3.peg.110 or 548480.3.peg.1753 | -
Phenylethylamine transport via proton symport, reversible | proton [extracellular space] + 2-phenylethanamine [extracellular space] <-> proton [cytosol] + 2-phenylethanamine [cytosol] | several | - | - | -
phosphate transport via ABC system | ATP [cytosol] + Water [cytosol] + hydrogenphosphate [extracellular space] -> ADP [cytosol] + proton [cytosol] + 2 hydrogenphosphate [cytosol] | several | 3.6.3.27 | 548480.3.peg.1834 and 548480.3.peg.1835 and 548480.3.peg.1836 and 548480.3.peg.1837 | -
Transport of Orthophosphate | proton [extracellular space] + hydrogenphosphate [extracellular space] <-> proton [cytosol] + hydrogenphosphate [cytosol] | several | 3.2.1.18 | 548480.3.peg.377 | -
Pantothenate transport via ECF transporter | ATP [cytosol] + Water [cytosol] + (R)-Pantothenate [extracellular space] -> ADP [cytosol] + proton [cytosol] + hydrogenphosphate [cytosol] + (R)-Pantothenate [cytosol] | several | - | - | -
Pantothenate sodium symporter | Sodium [extracellular space] + (R)-Pantothenate [extracellular space] -> Sodium [cytosol] + (R)-Pantothenate [cytosol] | several | - | 548480.3.1527.peg | -
Diphosphate exporter | Diphosphate [cytosol] -> Diphosphate [extracellular space] | several | - | 548480.3.peg.377 | -
proline transporter | Sodium [extracellular space] + L-proline [extracellular space] <-> Sodium [cytosol] + L-proline [cytosol] | several | - | 548480.3.peg.1527 | -
Transport of Pyridoxamine via Diffusion | Pyridoxamine [extracellular space] <-> Pyridoxamine [cytosol] | several | - | 548480.3.peg.407 | -
Transport of Pyridoxine via Diffusion | Pyridoxine [extracellular space] <-> Pyridoxine [cytosol] | several | - | 548480.3.peg.407 | -
Transport of Pyridoxal | Pyridoxal [extracellular space] <-> Pyridoxal [cytosol] | several | - | 548480.3.peg.407 | -
raffinose transport via ABC system (import) | ATP [cytosol] + Water [cytosol] + Raffinose [extracellular space] -> ADP [cytosol] + proton [cytosol] + hydrogenphosphate [cytosol] + Raffinose [cytosol] | several | - | - | -
riboflavin transport in via proton symport reversible | proton [extracellular space] + Riboflavin [extracellular space] <-> proton [cytosol] + Riboflavin [cytosol] | several | - | 548480.3.peg.878 | -
Riboflavin Transport (ATP Dependent) | ATP [cytosol] + Water [cytosol] + Riboflavin [extracellular space] -> ADP [cytosol] + proton [cytosol] + hydrogenphosphate [cytosol] + Riboflavin [cytosol] | several | - | 548480.3.878.peg | -
L-rhamnose transport via proton symport | proton [extracellular space] + L-Rhamnose [extracellular space] <-> proton [cytosol] + L-Rhamnose [cytosol] | several | - | - | -
L-serine reversible transport via proton symport | proton [extracellular space] + L-serine [extracellular space] <-> proton [cytosol] + L-serine [cytosol] | several | - | - | -
sulfate transport in via proton symport | proton [extracellular space] + sulfate [extracellular space] <-> proton [cytosol] + sulfate [cytosol] | several | - | - | -
stachyose transport via ABC system (import) | ATP [cytosol] + Water [cytosol] + Stachyose [extracellular space] -> ADP [cytosol] + proton [cytosol] + hydrogenphosphate [cytosol] + Stachyose [cytosol] | several | - | - | -
succinate transport via proton symport | proton [extracellular space] + Succinate [extracellular space] <-> proton [cytosol] + Succinate [cytosol] | several | - | - | -
sucrose transport in via proton symport | proton [extracellular space] + Sucrose [extracellular space] -> proton [cytosol] + Sucrose [cytosol] | several | - | - | -
taurine transport via ABC system | ATP [cytosol] + Water [cytosol] + Taurine [extracellular space] -> ADP [cytosol] + proton [cytosol] + hydrogenphosphate [cytosol] + Taurine [cytosol] | several | 3.6.3.36 | 548480.3.peg.939 | -
Tetrahydrofolate secretion | 5,6,7,8-Tetrahydrofolate [cytosol] -> 5,6,7,8-Tetrahydrofolate [extracellular space] | several | - | - | -
L-threonine reversible transport via proton symport | proton [extracellular space] + L-threonine [extracellular space] <-> proton [cytosol] + L-threonine [cytosol] | several | - | - | -
Urea Transport via Facilitate Diffusion | Urea [extracellular space] <-> Urea [cytosol] | several | - | - | -
L-valine transport via ABC system | ATP [cytosol] + Water [cytosol] + L-valine [extracellular space] -> ADP [cytosol] + proton [cytosol] + hydrogenphosphate [cytosol] + L-valine [cytosol] | several | - | 548480.3.722_22.peg or 548480.3.723_23.peg or 548480.3.724_26.peg or 548480.3.725_25.peg or 548480.3.726_24.peg | -
L-valine reversible transport via proton symport | proton [extracellular space] + L-valine [extracellular space] <-> proton [cytosol] + L-valine [cytosol] | several | - | 548480.3.peg.1208 | -
L-Valine Transport in via Sodium Symport | Sodium [extracellular space] + L-valine [extracellular space] -> Sodium [cytosol] + L-valine [cytosol] | several | - | 548480.3.1208_27.peg | -
xanthine transport in via proton symport | proton [extracellular space] + Xanthine [extracellular space] -> proton [cytosol] + Xanthine [cytosol] | several | - | 548480.3.1662.peg or 548480.3.360.peg | -
Xylotetraose transport via ABC system | ATP [cytosol] + Water [cytosol] + Xylooligosaccharide, xylotetraose [extracellular space] -> ADP [cytosol] + proton [cytosol] + hydrogenphosphate [cytosol] + Xylooligosaccharide, xylotetraose [cytosol] | several | - | - | -
D-xylose transport via ABC system | ATP [cytosol] + Water [cytosol] + aldehydo-D-xylose [extracellular space] -> ADP [cytosol] + proton [cytosol] + hydrogenphosphate [cytosol] + aldehydo-D-xylose [cytosol] | several | - | - | -
D-Xylose Reversible Transport | aldehydo-D-xylose [extracellular space] <-> aldehydo-D-xylose [cytosol] | several | - | 548480.3.peg.1890 or 548480.3.peg.638 | -
Major Facilitator(MFS) TCDB:2.A.1.14.6 | Chloride [extracellular space] <-> Chloride [cytosol] | several | - | 548480.3.peg.1477 or 548480.3.peg.420 | -
7-Aminoclonazepam transport, reversible, hypothetical reaction | 7-Aminoclonazepam [extracellular space] <-> 7-Aminoclonazepam [cytosol] | several | - | - | -
7-Amino Nitrozepam transport, reversible, hypothetical reaction | 7-Amino Nitrozepam [extracellular space] <-> 7-Amino Nitrozepam [cytosol] | several | - | - | -
Chloramphenicol transport, reversible, hypothetical reaction | Chloramphenicol [extracellular space] <-> Chloramphenicol [cytosol] | several | - | - | -
Clonazepam transport, reversible, hypothetical reaction | Clonazepam [extracellular space] <-> Clonazepam [cytosol] | several | - | - | -
Transport of 1,4-Dihydroxy-2-naphthoate, hypothetical reaction | 1,4-Dihydroxy-2-naphthoate [extracellular space] <-> 1,4-Dihydroxy-2-naphthoate [cytosol] | several | - | - | -
Nitrosochloramphenicol transport, reversible, hypothetical reaction | Nitrosochloramphenicol [extracellular space] <-> Nitrosochloramphenicol [cytosol] | several | - | - | -
Nitrazepam transport, reversible, hypothetical reaction | Nitrazepam, Benzalin, Neozepam [extracellular space] <-> Nitrazepam, Benzalin, Neozepam [cytosol] | several | - | - | -
Release of B12 by SIMPle Diffusion | Adenosylcobalamin [cytosol] -> Adenosylcobalamin [extracellular space] | several | - | - | -
Transport of Adenosylcobalamin into the Intestine | Adenosylcobalamin [extracellular space] -> Adenosylcobalamin [cytosol] | several | - | - | -
Copper transport via ABC system | ATP [cytosol] + Cu2+ [extracellular space] + Water [cytosol] -> ADP [cytosol] + Cu2+ [cytosol] + proton [cytosol] + hydrogenphosphate [cytosol] | several | 3.6.3.4 | 548480.3.peg.110 or 548480.3.peg.1753 | -
Copper export via ATPase | ATP [cytosol] + Cu2+ [cytosol] + Water [cytosol] -> ADP [cytosol] + Cu2+ [extracellular space] + proton [cytosol] + hydrogenphosphate [cytosol] | several | 3.6.3, 3.6.3.4 | 548480.3.peg.110 or 548480.3.peg.1753 | -
Transport of L-Histidine by Y+ Transporter | L-histidine [cytosol] <-> L-histidine [extracellular space] | several | - | 548480.3.987_16.peg or 548480.3.991_16.peg | -
L histidine transport in via proton symport | proton [extracellular space] + L-histidine [extracellular space] -> proton [cytosol] + L-histidine [cytosol] | several | - | - | -
magnesium transport via ABC system | ATP [cytosol] + Water [cytosol] + magnesium [extracellular space] -> ADP [cytosol] + proton [cytosol] + magnesium [cytosol] + hydrogenphosphate [cytosol] | several | 3.6.3.2 | - | -
magnesium transport in/out via permease (no H+) | magnesium [cytosol] <-> magnesium [extracellular space] | several | - | 548480.3.peg.1307 | -
D-ribose transport out via ABC system | ATP [cytosol] + Water [cytosol] + D-ribose [cytosol] -> ADP [cytosol] + proton [cytosol] + hydrogenphosphate [cytosol] + D-ribose [extracellular space] | several | - | 548480.3.peg.870 | -
D-ribose transport via ABC system | ATP [cytosol] + Water [cytosol] + D-ribose [extracellular space] -> ADP [cytosol] + proton [cytosol] + hydrogenphosphate [cytosol] + D-ribose [cytosol] | several | 3.6.3.17 | 548480.3.peg.870 | -
thiamine transport via ABC system | ATP [cytosol] + Water [cytosol] + Thiamin [extracellular space] -> ADP [cytosol] + proton [cytosol] + hydrogenphosphate [cytosol] + Thiamin [cytosol] | several | - | 548480.3.941_24.peg | -
Thiamine export via diffusion | Thiamin [cytosol] -> Thiamin [extracellular space] | several | - | - | -

Genes: 548480.3.peg.13, 548480.3.peg.1372, 548480.3.peg.1412, 548480.3.peg.1772, 548480.3.peg.238, 548480.3.peg.1587, 548480.3.peg.1589, 548480.3.peg.1591, 548480.3.peg.1594, 548480.3.peg.1595, 548480.3.peg.976, 548480.3.peg.978, 548480.3.peg.1596, 548480.3.peg.569, 548480.3.peg.570, 548480.3.peg.571, 548480.3.peg.700, 548480.3.peg.701, 548480.3.peg.702, 548480.3.peg.1890, 548480.3.536_16.peg, 548480.3.peg.110, 548480.3.peg.1753, 548480.3.peg.1332, 548480.3.peg.1307, 548480.3.peg.870, 548480.3.783_27.peg, 548480.3.peg.1752, 548480.3.987_16.peg, 548480.3.991_16.peg, 548480.3.144_28.peg, 548480.3.145_29.peg, 548480.3.146_26.peg, 548480.3.820_26.peg, 548480.3.peg.549, 548480.3.722_22.peg, 548480.3.723_23.peg, 548480.3.724_26.peg, 548480.3.725_25.peg, 548480.3.726_24.peg, 548480.3.peg.1208, 548480.3.1208_27.peg, 548480.3.peg.118, 548480.3.peg.119, 548480.3.peg.1618, 548480.3.peg.1737, 548480.3.peg.429, 548480.3.peg.431, 548480.3.429_24.peg, 548480.3.430_23.peg, 548480.3.431_25.peg, 548480.3.peg.1898, 548480.3.peg.1600, 548480.3.peg.188, 548480.3.peg.415, 548480.3.peg.1834, 548480.3.peg.1835, 548480.3.peg.1836, 548480.3.peg.1837, 548480.3.peg.377, 548480.3.1527.peg, 548480.3.peg.1527, 548480.3.peg.407, 548480.3.peg.878, 548480.3.878.peg, 548480.3.peg.939, 548480.3.941_24.peg, 548480.3.1662.peg, 548480.3.360.peg, 548480.3.peg.638, 548480.3.peg.204, 548480.3.peg.68, 548480.3.peg.69, 548480.3.peg.70, 548480.3.peg.1477, 548480.3.peg.420